One subsystem of AGORA2 Bacillus atrophaeus ATCC 49822 2, a genome-scale metabolic model of Bacillus atrophaeus ATCC 49822 2, version 2.01: 6 reactions and 9 genes.

- formaldehyde + D-ribulose 5-phosphate(2-) <-> D-arabino-6-Phospho-hex-3-ulose in the cytosol. D-arabino-3-Hexulose 6-phosphate formaldehyde-lyase (EC 4.1.2.43), encoded by BATR8222_RS07950.
- D-arabino-6-Phospho-hex-3-ulose <-> D-Fructose 6-phosphate in the cytosol. 6-phospho-3-hexuloisomerase (EC 5.3.1.27), encoded by BATR8222_RS07955 or WP_003328038.1.
- alpha,beta-Dihydroxyethyl-ThDP + formaldehyde <-> glycerone + H+ + Thiamine diphosphate in the cytosol. alpha,beta-Dihydroxyethyl-TPP:formaldehyde glycolaldehydetransferase, encoded by dxs [WP_003325478.1].
- formaldehyde + D-xylulose 5-phosphate(2-) <-> glycerone + Glyceraldehyde 3-phosphate in the cytosol. D-Xylulose-5-phosphate:formaldehyde glycolaldehydetransferase, encoded by dxs [WP_003325478.1].
- (2R)-O-phospho-3-sulfolactic acid <-> H+ + Phosphoenolpyruvate + Sulfite in the cytosol. (2R)-O-phospho-3-sulfolactate sulfo-lyase (EC 4.4.1.19), encoded by BATR8222_RS09165 or WP_003327639.1.
- S-(hydroxymethyl)glutathione(1-) + NADP+ <-> S-formylglutathionate(1-) + H+ + NADPH in the cytosol. S-(hydroxymethyl)glutathione:NADP+ oxidoreductase (EC 1.1.1.284), encoded by WP_013390446.1 or BATR8222_RS14465 or WP_003328067.1.

Genes: BATR8222_RS07955, WP_003328038.1, BATR8222_RS07950, dxs, BATR8222_RS09165, WP_003327639.1, WP_013390446.1, BATR8222_RS14465, WP_003328067.1

Subsystem: Methane metabolism